One subsystem of bin_169 (David-Lee86/min-com-choc), a genome-scale metabolic model of an organism or community that the file does not name: 4 reactions and 2 genes.

- NADH + H2O → (S)-NADHX in the cytosol. RXN-12753, no gene assigned.
- (S)-NADHX + ADP → H+ + NADH + AMP + phosphate in the cytosol. (6S)-6beta-hydroxy-1,4,5,6-tetrahydronicotinamide-adenine-dinucleotide hydro-lyase (ADP-hydrolysing; NADH-forming), encoded by (bin_169_contig64_28412_28624_-) or (bin_169_contig64_27106_28392_-).
- NADH + H2O → (R)-NADHX in the cytosol. RXN-12754, no gene assigned.
- (R)-NADHX → (S)-NADHX in the cytosol. (6R)-6beta-hydroxy-1,4,5,6-tetrahydronicotinamide-adenine-dinucleotide 6-epimerase, encoded by (bin_169_contig64_28412_28624_-) or (bin_169_contig64_27106_28392_-).

Genes: bin_169_contig64_28412_28624_-, bin_169_contig64_27106_28392_-

Subsystem: NADH repair (prokaryotes)